One subsystem of SRR9205976.asm1 (Gibbons-Lab/2021_microbiome_course_data), a genome-scale metabolic model of an organism or community that the file does not name: 17 reactions and 12 genes.
The model file names no subsystems; reactions are grouped by the subsystem or pathway that their identifiers have in BiGG, VMH, KEGG or MetaCyc, so a group may be only a fragment of its pathway.

reaction | equation | compartment | EC | gene rule | PMID
AAAN | Acetaldehyde + Acetyl-CoA + H+ + Nicotinamide adenine dinucleotide - reduced <-> S-acetoin + Coenzyme A + Nicotinamide adenine dinucleotide | cytosol | - | k141_49_3 | -
Alcohol dehydrogenase (butanol) NADP depnedent | Butanol + Nicotinamide adenine dinucleotide phosphate -> Butanal + H+ + Nicotinamide adenine dinucleotide phosphate - reduced | cytosol | 1.1.1.-, 1.1.1.1, 1.1.1.188, 1.1.1.2, 1.1.1.21 | k141_38_212 | -
Butanol synthase | Butanal + H+ + Nicotinamide adenine dinucleotide - reduced <-> 1-Butanol + Nicotinamide adenine dinucleotide | cytosol | 1.1.1.- | k141_26_117 or k141_26_238 or k141_38_212 or k141_5_87 | -
Butanol synthase (NADPH) | Butanal + H+ + Nicotinamide adenine dinucleotide phosphate - reduced -> 1-Butanol + Nicotinamide adenine dinucleotide phosphate | cytosol | 1.1.1.-, 1.1.1.1, 1.1.1.188, 1.1.1.2, 1.1.1.21 | k141_38_212 or k141_5_87 | -
3-HYDROXYBUTYRATE-DEHYDROGENASE-RXN | (R)-3-Hydroxybutanoate + Nicotinamide adenine dinucleotide <-> Acetoacetate + H+ + Nicotinamide adenine dinucleotide - reduced | cytosol | 1.1.1.30 | k141_26_238 or k141_38_402 | -
Butyrate kinase | ATP + Butyrate (n-C4:0) <-> ADP + Butanoyl phosphate | cytosol | 2.7.2.7 | k141_7_59 | -
Phosphate butyryltransferase | Butanoyl-CoA + Phosphate <-> Butanoyl phosphate + Coenzyme A | cytosol | 2.3.1.19 | k141_7_60 | -
HCO3 equilibration reaction | CO2 + H2O <-> H+ + Bicarbonate | cytosol | 4.2.1.1 | k141_60_62 (can also be spontaneous) | -
SSAH | 2 H+ + Nicotinamide adenine dinucleotide - reduced + Succinic semialdehyde <-> 4-hydroxybutyrate + Nicotinamide adenine dinucleotide | cytosol | - | - | -
A4HBCT | Acetyl-CoA + 4-hydroxybutyrate -> 4-Hydroxybutanoyl-CoA + Acetate + H+ | cytosol | - | k141_28_4 | -
4-hydroxybutanoyl-CoA dehydratase | 4-Hydroxybutanoyl-CoA -> H2O + Vinylacetyl-CoA | cytosol | - | - | -
T2ECR | Crotonoyl-CoA + H+ + Nicotinamide adenine dinucleotide phosphate - reduced -> Butanoyl-CoA + Nicotinamide adenine dinucleotide phosphate | cytosol | - | k141_26_154 | -
BNOCA | Butanoyl-CoA + H+ + Nicotinamide adenine dinucleotide phosphate - reduced -> Butanal + Coenzyme A + Nicotinamide adenine dinucleotide phosphate | cytosol | - | k141_38_212 or k141_5_87 | -
Butyryl-coA reductase (NADH) | Butanoyl-CoA + H+ + Nicotinamide adenine dinucleotide - reduced -> Butanal + Coenzyme A + Nicotinamide adenine dinucleotide | cytosol | 1.2.1.10, 1.2.1.57, 1.2.1.87 | k141_38_212 or k141_5_87 | -
Acetoin dehydrogenase | R Acetoin + Nicotinamide adenine dinucleotide -> Diacetyl + H+ + Nicotinamide adenine dinucleotide - reduced | cytosol | 1.1.1.303 | - | -
ACTD_1 | Diacetyl + Nicotinamide adenine dinucleotide - reduced + H+ -> R Acetoin + Nicotinamide adenine dinucleotide | cytosol | - | k141_44_57 | -
SAOR | Diacetyl + Nicotinamide adenine dinucleotide - reduced + H+ -> S-acetoin + Nicotinamide adenine dinucleotide | cytosol | - | k141_44_57 | -

Subsystem: Butanoate metabolism